filtered-Reactions.tbl (DriesClose/Validation-PaRMMoSaHN): long chain fatty acid ester synthesis (engineered)
Organism: an organism or community that the file does not name
34 reactions and 4 genes.

1. pyruvate:thiamin diphosphate acetaldehydetransferase (decarboxylating) (rxn00011_c0), EC 2.2.1.6, 4.1.3.18
   H+ + Pyruvate + TPP => CO2 + 2-Hydroxyethyl-ThPP  (cytosol)
   Genes: EGBHEG_04425 or EGBHEG_05630 or EGBHEG_09930 or EGBHEG_23935

2. Butanoate:CoA ligase (AMP-forming) (rxn00873_c0), EC 6.2.1.3
   ATP + CoA + Butyrate => PPi + H+ + AMP + Butyryl-CoA  (cytosol)

3. Palmitate:CoA ligase (AMP-forming) (rxn00947_c0), EC 6.2.1.3
   ATP + CoA + Palmitate => PPi + H+ + AMP + Palmitoyl-CoA  (cytosol)

4. FACOAL140(ISO) (rxn05247_c0), EC 6.2.1.3
   ATP + CoA + fa1 => PPi + AMP + fa1coa  (cytosol)

5. FACOAL150(anteiso) (rxn05248_c0), EC 6.2.1.3
   ATP + CoA + fa4 => PPi + AMP + fa4coa  (cytosol)

6. FACOAL150(ISO) (rxn05249_c0), EC 6.2.1.3
   ATP + CoA + fa3 => PPi + AMP + fa3coa  (cytosol)

7. FACOAL160(ISO) (rxn05250_c0), EC 6.2.1.3
   ATP + CoA + fa6 => PPi + AMP + fa6coa  (cytosol)

8. FACOAL170(anteiso) (rxn05251_c0), EC 6.2.1.3
   ATP + CoA + fa12 => PPi + AMP + fa12coa  (cytosol)

9. FACOAL170(ISO) (rxn05252_c0), EC 6.2.1.3
   ATP + CoA + fa11 => PPi + AMP + fa11coa  (cytosol)

10. acyl-coenzyme A ligase (rxn05736_c0), EC 6.2.1.3
   ATP + CoA + Myristic acid => PPi + H+ + AMP + Myristoyl-CoA  (cytosol)

11. fatty-acid-CoA ligase (decanoate transport via vectoral Co-A coupling) (rxn08448_c0), EC 6.2.1.3
   ATP [cytosol] + CoA [cytosol] + H+ [extracellular space] + Decanoate [extracellular space] => PPi [cytosol] + 2 H+ [cytosol] + AMP [cytosol] + Decanoyl-CoA [cytosol]

12. fatty-acid-CoA ligase (dodecanoate transport via vectoral Co-A coupling) (rxn08449_c0), EC 6.2.1.3
   ATP [cytosol] + CoA [cytosol] + H+ [extracellular space] + ddca [extracellular space] => PPi [cytosol] + 2 H+ [cytosol] + AMP [cytosol] + Lauroyl-CoA [cytosol]

13. fatty-acid-CoA ligase (tetradecanoate transport via vectoral Co-A coupling) (rxn08450_c0), EC 6.2.1.3
   ATP [cytosol] + CoA [cytosol] + H+ [extracellular space] + Myristic acid [extracellular space] => PPi [cytosol] + 2 H+ [cytosol] + AMP [cytosol] + Myristoyl-CoA [cytosol]

14. fatty-acid-CoA ligase (tetradecenoate transport via vectoral Co-A coupling) (rxn08451_c0), EC 6.2.1.3
   ATP [cytosol] + CoA [cytosol] + H+ [extracellular space] + tetradecenoate [extracellular space] => PPi [cytosol] + H+ [cytosol] + AMP [cytosol] + Tetradecenoyl-CoA [cytosol]

15. fatty-acid-CoA ligase (hexadecanoate transport via vectoral Co-A coupling) (rxn08452_c0), EC 6.2.1.3
   ATP [cytosol] + CoA [cytosol] + H+ [extracellular space] + Palmitate [extracellular space] => PPi [cytosol] + 2 H+ [cytosol] + AMP [cytosol] + Palmitoyl-CoA [cytosol]

16. fatty-acid-CoA ligase (hexadecenoate transport via vectoral Co-A coupling) (rxn08453_c0), EC 6.2.1.3
   ATP [cytosol] + CoA [cytosol] + H+ [extracellular space] + hexadecenoate [extracellular space] => PPi [cytosol] + H+ [cytosol] + AMP [cytosol] + Hexadecenoyl-CoA [cytosol]

17. fatty-acid-CoA ligase (octadecanoate transport via vectoral Co-A coupling) (rxn08454_c0), EC 6.2.1.3
   ATP [cytosol] + CoA [cytosol] + H+ [extracellular space] + ocdca [extracellular space] => PPi [cytosol] + 2 H+ [cytosol] + AMP [cytosol] + strcoa [cytosol]

18. fatty-acid-CoA ligase (octadecenoate transport via vectoral Co-A coupling) (rxn08455_c0), EC 6.2.1.3
   ATP [cytosol] + CoA [cytosol] + H+ [extracellular space] + octadecenoate [extracellular space] => PPi [cytosol] + H+ [cytosol] + AMP [cytosol] + Octadecenoyl-CoA [cytosol]

19. fatty-acid-CoA ligase (hexanoate transport via vectoral Co-A coupling) (rxn08456_c0), EC 6.2.1.3
   ATP [cytosol] + CoA [cytosol] + H+ [extracellular space] + Hexanoate [extracellular space] => PPi [cytosol] + 2 H+ [cytosol] + AMP [cytosol] + Hexanoyl-CoA [cytosol]

20. fatty-acid-CoA ligase (octanoate transport via vectoral Co-A coupling) (rxn08457_c0), EC 6.2.1.3
   ATP [cytosol] + CoA [cytosol] + H+ [extracellular space] + octanoate [extracellular space] => PPi [cytosol] + 2 H+ [cytosol] + AMP [cytosol] + Octanoyl-CoA [cytosol]

21. octanoyl-CoA ligase (rxn09444_c0), EC 6.2.1.3
   ATP + CoA + octanoate => PPi + H+ + AMP + Octanoyl-CoA  (cytosol)

22. fatty-acid--CoA ligase (octadecynoate) (rxn09447_c0), EC 6.2.1.3
   ATP + CoA + octadecynoate => PPi + AMP + Octadecynoyl-CoA  (cytosol)

23. acyl-coenzyme A ligase (rxn09449_c0), EC 6.2.1.3
   ATP + CoA + ocdca => PPi + H+ + AMP + strcoa  (cytosol)

24. acyl-coenzyme A ligase (rxn09452_c0), EC 6.2.1.3
   ATP + CoA + ddca => PPi + H+ + AMP + Lauroyl-CoA  (cytosol)

25. fatty-acid--CoA ligase (decanoate), peroxisomal (rxn09453_c0), EC 6.2.1.3
   ATP + CoA + Decanoate => PPi + H+ + AMP + Decanoyl-CoA  (cytosol)

26. fatty-acid--CoA ligase (Iso-C16:1) (rxn10019_c0), EC 6.2.1.3
   ATP + CoA + Fatty acid (Iso-C16:1) <=> PPi + H+ + AMP + Iso-C16:1 CoA  (cytosol)

27. fatty-acid--CoA ligase (anteiso-C17:1) (rxn10020_c0), EC 6.2.1.3
   ATP + CoA + Fatty acid (Anteiso-C17:1) <=> PPi + H+ + AMP + Anteiso-C17:1 CoA  (cytosol)

28. fatty-acid--CoA ligase (Iso-C17:1) (rxn10021_c0), EC 6.2.1.3
   ATP + CoA + Fatty acid (Iso-C17:1) <=> PPi + H+ + AMP + Iso-C17:1 CoA  (cytosol)

29. fatty-acid--CoA ligase (Iso-C14:0) (rxn10404_c0), EC 6.2.1.3
   ATP + CoA + fa1 => PPi + AMP + Iso-C14:0 CoA  (cytosol)

30. fatty-acid--CoA ligase (anteiso-C15:0) (rxn10405_c0), EC 6.2.1.3
   ATP + CoA + fa4 => PPi + AMP + Anteiso-C15:0 CoA  (cytosol)

31. fatty-acid--CoA ligase (Iso-C15:0) (rxn10406_c0), EC 6.2.1.3
   ATP + CoA + fa3 => PPi + AMP + Iso-C15:0 CoA  (cytosol)

32. fatty-acid--CoA ligase (Iso-C16:0) (rxn10407_c0), EC 6.2.1.3
   ATP + CoA + fa6 => PPi + AMP + Iso-C16:0 CoA  (cytosol)

33. fatty-acid--CoA ligase (Iso-C17:0) (rxn10409_c0), EC 6.2.1.3
   ATP + CoA + fa11 => PPi + AMP + Iso-C17:0 CoA  (cytosol)

34. acyl coa transferase (c18:1(c9)) (rxn12282_c0), EC 6.2.1.3
   ATP + CoA + Oleate => PPi + H+ + AMP + cis-octadec-9-enoyl-coa  (cytosol)

Genes: EGBHEG_04425, EGBHEG_05630, EGBHEG_09930, EGBHEG_23935